Ascorbate and aldarate metabolism in Klebsiella oxytoca 10 5243
Subsystem of AGORA2 Klebsiella oxytoca 10 5243, a genome-scale metabolic model of Klebsiella oxytoca 10 5243, version 2.01. It holds 6 reactions and 4 genes.
Reactions are grouped by the subsystem they have in other AGORA2 strains.

1. L-ascorbate 6-phosphate lactonase (ASCBPL), EC 3.1.1.-
   L-ascorbate-6-phosphate + H2O -> 3-keto-L-gulonate-6-phosphate + H+  (cytoplasm)
   Genes: HMPREF9687_RS01835

2. galactarate dehydratase (GALCTD), EC 4.2.1.42
   D-Galactarate -> 5-Dehydro-4-deoxy-D-glucarate + H2O  (cytoplasm)
   Genes: HMPREF9687_RS08835

3. 5-dehydro-4-deoxyglucarate aldolase (GLCRAL), EC 4.1.2.20
   5-Dehydro-4-deoxy-D-glucarate -> 2-Hydroxy-3-oxopropanoate + Pyruvate  (cytoplasm)
   Genes: HMPREF9687_RS08845

4. 2-dehydro-3-deoxyglucarate aldolase (EC 4.1.2.20) (2DH3DGLCA)
   2-Hydroxy-3-oxopropanoate + Pyruvate <-> 2-Dehydro-3-deoxy-D-glucarate  (cytoplasm)
   Genes: HMPREF9687_RS08845

5. glucarate dehydratase (GLCRD), EC 4.2.1.40
   D-glucarate(2-) -> 5-Dehydro-4-deoxy-D-glucarate + H2O  (cytoplasm)
   Genes: HMPREF9687_RS11195

6. D-glucarate hydro-lyase (GLCRHL), EC 4.2.1.40
   D-glucarate(2-) -> 2-Dehydro-3-deoxy-D-glucarate + H2O  (cytoplasm)
   Genes: HMPREF9687_RS11195